One subsystem of model_Bpertussis_diamond_auto (BioSystemsUM/merlinv4_paper), a genome-scale metabolic model of an organism or community that the file does not name: 9 reactions and 10 genes.

1. L-Serine + Acetyl-CoA <=> O-Acetyl-L-serine + CoA, EC 2.3.1.30
   L-Serine + Acetyl-CoA <=> O-Acetyl-L-serine + CoA  (inside)
   Genes: BP1972

2. O-Acetyl-L-serine + Hydrogen sulfide <=> L-Cysteine + Acetate, EC 2.5.1.65, 2.5.1.47
   Hydrogen sulfide + O-Acetyl-L-serine <=> Acetate + L-Cysteine  (inside)
   Genes: BP3528 or BP0958

3. Succinyl-CoA + L-Homoserine <=> CoA + O-Succinyl-L-homoserine, EC 2.3.1.46
   L-Homoserine + Succinyl-CoA <=> CoA + O-Succinyl-L-homoserine  (inside)
   Genes: BP0047

4. Dimethyl sulfide + Menaquinone + H2O <=> Dimethyl sulfoxide + Menaquinol, EC 1.8.5.3
   H2O + Menaquinone + Dimethyl sulfide <=> Dimethyl sulfoxide + Menaquinol  (inside)
   Genes: BP0675

5. L-Homocysteine + H2O <=> Hydrogen sulfide + Ammonia + 2-Oxobutanoate, EC 4.4.1.2
   H2O + L-Homocysteine <=> 2-Oxobutanoate + Ammonia + Hydrogen sulfide  (inside)
   Genes: BP0112

6. Hydrogen sulfide + 6 Oxidized ferredoxin + 3 H2O <=> Sulfite + 6 Reduced ferredoxin + 6 H+, EC 1.8.7.1
   6 Oxidized ferredoxin + 3 H2O + Hydrogen sulfide <=> 6 H+ + Sulfite + 6 Reduced ferredoxin  (inside)
   Genes: BP3432

7. Hydrogen sulfide + 3 NADP+ + 3 H2O <=> Sulfite + 3 NADPH + 3 H+, EC 1.8.1.2
   3 H2O + Hydrogen sulfide + 3 NADP+ <=> 3 H+ + Sulfite + 3 NADPH  (inside)
   Genes: BP1209

8. Thiosulfate + Cyanide ion <=> Sulfite + Thiocyanate, EC 2.8.1.1
   Thiosulfate + Cyanide ion <=> Sulfite + Thiocyanate  (inside)
   Genes: BP2280

9. ATP + Sulfate <=> Diphosphate + Adenylyl sulfate, EC 2.7.7.4
   ATP + Sulfate <=> Diphosphate + Adenylyl sulfate  (inside)
   Genes: BP0970A

Genes: BP3432, BP1972, BP1209, BP3528, BP0958, BP0047, BP0675, BP0112, BP2280, BP0970A

Subsystem: Sulfur metabolism